A KEGG organism pathway
Organism: Sinorhizobium meliloti Rm41 (Prokaryotes > Bacteria > Alphaproteobacteria > Sinorhizobium)
The steps and any description are KEGG's general ones. This genome's genes are matched to them by orthology.

[Genes]
mutS (BN406_00028): DNA mismatch repair protein MutS [K03555]
mutL (BN406_00470): DNA mismatch repair protein mutL [K03572]
uvrD1 (BN406_01966): DNA helicase II protein [K03657; EC 5.6.2.4]
uvrD1 (BN406_01967): DNA helicase II protein [K03657; EC 5.6.2.4]
uvrD2 (BN406_03541): UvrD2 DNA helicase [K03657; EC 5.6.2.4]
xseA (BN406_03429): exodeoxyribonuclease VII large subunit [K03601; EC 3.1.11.6]
BN406_00537: exodeoxyribonuclease VII small subunit [K03602; EC 3.1.11.6]
recJ (BN406_01462): single-stranded-DNA-specific exonuclease [K07462; EC 3.1.-.-]
ssb (BN406_01291): single-stranded DNA-binding protein [K03111]
dnaE1 (BN406_01023): DNA polymerase III subunit alpha [K02337; EC 2.7.7.7]
dnaN (BN406_03466): DNA polymerase III subunit beta [K02338; EC 2.7.7.7]
BN406_03361: DNA polymerase III subunits gamma and tau [K02343; EC 2.7.7.7]
holA (BN406_03128): DNA polymerase III subunit delta [K02340; EC 2.7.7.7]
BN406_01338: DNA polymerase III subunit delta' [K02341; EC 2.7.7.7]
dnaQ (BN406_03141): DNA polymerase III subunit epsilon [K02342; EC 2.7.7.7]
BN406_04940: DNA polymerase III subunit epsilon [K02342; EC 2.7.7.7]
BN406_00891: DNA polymerase III subunit chi [K02339; EC 2.7.7.7]
ligA (BN406_01987): NAD-dependent DNA ligase LigA [K01972; EC 6.5.1.2]

Name of this pathway: Mismatch repair - Sinorhizobium meliloti Rm41
KEGG pathway smi03430
Class: Genetic Information Processing > Replication and repair
